A KEGG organism pathway
Organism: Gallaecimonas pentaromativorans 10A
Projected from a reference pathway through KEGG orthologs, so not all of it need apply to this organism.
Only part of this genome's gene assignments is listed here.

[Reactions]
3-Oxo-OPC8-CoA <=> OPC6-CoA. OPC6-CoA + Acetyl-CoA <=> CoA + 3-Oxo-OPC8-CoA (R07891, EC 2.3.1.16). Catalysed by acetyl-CoA acyltransferase: fadA (AAHF08_00055).
3-Oxo-OPC6-CoA <=> OPC4-CoA. OPC4-CoA + Acetyl-CoA <=> CoA + 3-Oxo-OPC6-CoA (R07895, EC 2.3.1.16). Catalysed by acetyl-CoA acyltransferase: fadA.
3-Oxo-OPC4-CoA <=> (+)-7-Isojasmonic acid CoA. (+)-7-Isojasmonic acid CoA + Acetyl-CoA <=> CoA + 3-Oxo-OPC4-CoA (R07899, EC 2.3.1.16). Catalysed by acetyl-CoA acyltransferase: fadA.
Acetyl-CoA <=> Acetoacetyl-CoA. 2 Acetyl-CoA <=> CoA + Acetoacetyl-CoA (R00238, EC 2.3.1.16). Catalysed by acetyl-CoA acyltransferase: fadA.
D-erythro-1-(Imidazol-4-yl)glycerol 3-phosphate <=> 3-(Imidazol-4-yl)-2-oxopropyl phosphate. D-erythro-1-(Imidazol-4-yl)glycerol 3-phosphate <=> 3-(Imidazol-4-yl)-2-oxopropyl phosphate + H2O (R03457, EC 4.2.1.19). Catalysed by imidazoleglycerol-phosphate dehydratase / histidinol-phosphatase: hisB (AAHF08_06300).
3-(Imidazol-4-yl)-2-oxopropyl phosphate <=> L-Histidinol phosphate. L-Histidinol phosphate + 2-Oxoglutarate <=> 3-(Imidazol-4-yl)-2-oxopropyl phosphate + L-Glutamate (R03243, EC 2.6.1.9). Catalysed by histidinol-phosphate aminotransferase: hisC (AAHF08_06305).
L-Histidinol phosphate <=> L-Histidinol. L-Histidinol phosphate + H2O <=> L-Histidinol + Orthophosphate (R03013, EC 3.1.3.15). Catalysed by imidazoleglycerol-phosphate dehydratase / histidinol-phosphatase: hisB.
L-Glutamate <=> L-Glutamyl-tRNA(Glu). tRNA(Glu) + L-Glutamate + ATP <=> L-Glutamyl-tRNA(Glu) + Diphosphate + AMP (R05578, EC 6.1.1.17). Catalysed by glutamyl-tRNA synthetase: gltX (AAHF08_06895).
L-Glutamyl-tRNA(Glu) <=> (S)-4-Amino-5-oxopentanoate. L-Glutamyl-tRNA(Glu) + NADPH + H+ <=> (S)-4-Amino-5-oxopentanoate + tRNA(Glu) + NADP+ (R04109, EC 1.2.1.70). Catalysed by glutamyl-tRNA reductase: hemA (AAHF08_05330).
Uroporphyrinogen III <=> Coproporphyrinogen III. Uroporphyrinogen III <=> Coproporphyrinogen III + 4 CO2 (R03197, EC 4.1.1.37). Catalysed by uroporphyrinogen decarboxylase: hemE (AAHF08_02350).
Glycine <=> Ammonia. Glycine + Tetrahydrofolate + NAD+ <=> 5,10-Methylenetetrahydrofolate + Ammonia + CO2 + NADH + H+ (R01221, EC 1.4.1.27). Catalysed by dihydrolipoyl dehydrogenase: lpdA (AAHF08_17335); glycine cleavage system T protein (aminomethyltransferase): gcvT (AAHF08_02635).
GTP <=> 2,5-Diamino-6-(5-phospho-D-ribosylamino)pyrimidin-4(3H)-one. GTP + 4 H2O <=> Formate + 2,5-Diamino-6-(5-phospho-D-ribosylamino)pyrimidin-4(3H)-one + 2 Orthophosphate (R00425, EC 3.5.4.25). Catalysed by 3,4-dihydroxy 2-butanone 4-phosphate synthase / GTP cyclohydrolase II: ribBA (AAHF08_03530).
D-Ribulose 5-phosphate <=> L-3,4-Dihydroxybutan-2-one 4-phosphate. D-Ribulose 5-phosphate <=> L-3,4-Dihydroxybutan-2-one 4-phosphate + Formate (R07281, EC 4.1.99.12). Catalysed by 3,4-dihydroxy 2-butanone 4-phosphate synthase / GTP cyclohydrolase II: ribBA.
2-C-Methyl-D-erythritol 2,4-cyclodiphosphate <=> 1-Hydroxy-2-methyl-2-butenyl 4-diphosphate. 2-C-Methyl-D-erythritol 2,4-cyclodiphosphate + 2 Reduced ferredoxin <=> 1-Hydroxy-2-methyl-2-butenyl 4-diphosphate + H2O + 2 Oxidized ferredoxin (R08689, EC 1.17.7.1). Catalysed by (E)-4-hydroxy-3-methylbut-2-enyl-diphosphate synthase: ispG (AAHF08_04920).
2-C-Methyl-D-erythritol 2,4-cyclodiphosphate <=> 1-Hydroxy-2-methyl-2-butenyl 4-diphosphate. 1-Hydroxy-2-methyl-2-butenyl 4-diphosphate + H2O + Oxidized flavodoxin <=> 2-C-Methyl-D-erythritol 2,4-cyclodiphosphate + Reduced flavodoxin (R10859, EC 1.17.7.3). Catalysed by (E)-4-hydroxy-3-methylbut-2-enyl-diphosphate synthase: ispG.
L-Methionine <=> S-Adenosyl-L-methionine. Orthophosphate + Diphosphate + S-Adenosyl-L-methionine <=> ATP + L-Methionine + H2O (R00177, EC 2.5.1.6). Catalysed by S-adenosylmethionine synthetase: metK (AAHF08_02525).
L-Aspartate <=> 4-Phospho-L-aspartate. ATP + L-Aspartate <=> ADP + 4-Phospho-L-aspartate (R00480, EC 2.7.2.4). Catalysed by bifunctional aspartokinase / homoserine dehydrogenase 1: thrA (AAHF08_09840).
(2S,4S)-4-Hydroxy-2,3,4,5-tetrahydrodipicolinate <=> 2,3,4,5-Tetrahydrodipicolinate. 2,3,4,5-Tetrahydrodipicolinate + NAD+ + H2O <=> (2S,4S)-4-Hydroxy-2,3,4,5-tetrahydrodipicolinate + NADH + H+ (R04198, EC 1.17.1.8). Catalysed by 4-hydroxy-tetrahydrodipicolinate reductase: dapB (AAHF08_13710).
(2S,4S)-4-Hydroxy-2,3,4,5-tetrahydrodipicolinate <=> 2,3,4,5-Tetrahydrodipicolinate. 2,3,4,5-Tetrahydrodipicolinate + NADP+ + H2O <=> (2S,4S)-4-Hydroxy-2,3,4,5-tetrahydrodipicolinate + NADPH + H+ (R04199, EC 1.17.1.8). Catalysed by 4-hydroxy-tetrahydrodipicolinate reductase: dapB.
2-Dehydro-3-deoxy-D-arabino-heptonate 7-phosphate <=> 3-Dehydroquinate. 2-Dehydro-3-deoxy-D-arabino-heptonate 7-phosphate <=> 3-Dehydroquinate + Orthophosphate (R03083, EC 4.2.3.4). Catalysed by 3-dehydroquinate synthase: aroB (AAHF08_01865).
Citrate <=> cis-Aconitate. Citrate <=> cis-Aconitate + H2O (R01325, EC 4.2.1.3). Catalysed by aconitate hydratase 2 / 2-methylisocitrate dehydratase: acnB (AAHF08_17295).
cis-Aconitate <=> Isocitrate. Isocitrate <=> cis-Aconitate + H2O (R01900, EC 4.2.1.3). Catalysed by aconitate hydratase 2 / 2-methylisocitrate dehydratase: acnB.
Isocitrate <=> Glyoxylate. Isocitrate <=> Succinate + Glyoxylate (R00479, EC 4.1.3.1). Catalysed by isocitrate/methylisocitrate lyase: aceA (AAHF08_04760).
L-Aspartate 4-semialdehyde <=> L-Homoserine. L-Homoserine + NAD+ <=> L-Aspartate 4-semialdehyde + NADH + H+ (R01773, EC 1.1.1.3). Catalysed by bifunctional aspartokinase / homoserine dehydrogenase 1: thrA.
L-Aspartate 4-semialdehyde <=> L-Homoserine. L-Homoserine + NADP+ <=> L-Aspartate 4-semialdehyde + NADPH + H+ (R01775, EC 1.1.1.3). Catalysed by bifunctional aspartokinase / homoserine dehydrogenase 1: thrA.
Phenylpyruvate <=> L-Phenylalanine. L-Phenylalanine + 2-Oxoglutarate <=> Phenylpyruvate + L-Glutamate (R00694, EC 2.6.1.9). Catalysed by histidinol-phosphate aminotransferase: hisC.
L-Glutamate + L-Cysteine => gamma-L-Glutamyl-L-cysteine. ATP + L-Glutamate + L-Cysteine <=> ADP + Orthophosphate + gamma-L-Glutamyl-L-cysteine (R00894, EC 6.3.2.2). Catalysed by glutamate---cysteine ligase: gshA (AAHF08_14845).
Acetyl-CoA <=> Malonyl-CoA. ATP + Acetyl-CoA + HCO3- <=> ADP + Orthophosphate + Malonyl-CoA (R00742, EC 6.4.1.2). Catalysed by acetyl-CoA carboxylase, biotin carboxylase subunit: accC (AAHF08_18385).
Acetate <=> Acetyl-CoA. ATP + Acetate + CoA <=> AMP + Diphosphate + Acetyl-CoA (R00235, EC 6.2.1.1). Catalysed by acetyl-CoA synthetase: acs (AAHF08_09860).
Propanoyl-CoA + Acetyl-CoA <=> 2-Methylacetoacetyl-CoA. Propanoyl-CoA + Acetyl-CoA <=> CoA + 2-Methylacetoacetyl-CoA (R00927, EC 2.3.1.16). Catalysed by acetyl-CoA acyltransferase: fadA.
Pyruvate <=> Phosphoenolpyruvate. ATP + Pyruvate <=> ADP + Phosphoenolpyruvate (R00200, EC 2.7.1.40). Catalysed by pyruvate kinase: pyk (AAHF08_09145).
Pyruvate <=> Acetyl-CoA. Pyruvate + CoA + NAD+ <=> Acetyl-CoA + CO2 + NADH + H+ (R00209, EC 1.2.1.104). Catalysed by dihydrolipoyl dehydrogenase: lpdA.
L-Tyrosine <=> 3-(4-Hydroxyphenyl)pyruvate. L-Tyrosine + 2-Oxoglutarate <=> 3-(4-Hydroxyphenyl)pyruvate + L-Glutamate (R00734, EC 2.6.1.9). Catalysed by histidinol-phosphate aminotransferase: hisC.
2-Oxoglutarate <=> Succinyl-CoA. 2-Oxoglutarate + CoA + NAD+ <=> Succinyl-CoA + CO2 + NADH + H+ (R08549, EC 1.2.1.105). Catalysed by dihydrolipoyl dehydrogenase: lpdA.
Uroporphyrinogen I <=> Coproporphyrinogen I. Uroporphyrinogen I <=> Coproporphyrinogen I + 4 CO2 (R04972, EC 4.1.1.37). Catalysed by uroporphyrinogen decarboxylase: hemE.
L-Serine <=> Pyruvate. L-Serine <=> Pyruvate + Ammonia (R00220, EC 4.3.1.19). Catalysed by threonine dehydratase: ilvA (AAHF08_10880).
L-Proline <=> (S)-1-Pyrroline-5-carboxylate. L-Proline + Quinone <=> (S)-1-Pyrroline-5-carboxylate + Hydroquinone (R01253, EC 1.5.5.2). Catalysed by RHH-type transcriptional regulator, proline utilization regulon repressor / proline dehydrogenase / delta 1-pyrroline-5-carboxylate dehydrogenase: putA (AAHF08_04395).
2-Oxoadipate <=> Glutaryl-CoA. 2-Oxoadipate + CoA + NAD+ <=> Glutaryl-CoA + CO2 + NADH + H+ (R01933, EC 1.2.1.-). Catalysed by dihydrolipoyl dehydrogenase: lpdA.
D-Glucose 1-phosphate <=> alpha-D-Glucose 6-phosphate (R00959, EC 5.4.2.2). Catalysed by phosphoglucomutase: pgm (AAHF08_08610).
D-Glucose 1-phosphate <=> D-Glucose 6-phosphate (R08639, EC 5.4.2.2). Catalysed by phosphoglucomutase: pgm.
Succinate <=> Succinyl-CoA. ATP + Succinate + CoA <=> ADP + Orthophosphate + Succinyl-CoA (R00405, EC 6.2.1.5). Catalysed by succinyl-CoA synthetase alpha subunit: sucD (AAHF08_11170); succinyl-CoA synthetase beta subunit: sucC (AAHF08_11175).
L-Threonine <=> 2-Oxobutanoate. L-Threonine <=> 2-Oxobutanoate + Ammonia (R00996, EC 4.3.1.19). Catalysed by threonine dehydratase: ilvA.
Xanthosine 5'-phosphate <=> Xanthine. Xanthosine 5'-phosphate + Diphosphate <=> Xanthine + 5-Phospho-alpha-D-ribose 1-diphosphate (R02142, EC 2.4.2.8). Catalysed by hypoxanthine phosphoribosyltransferase: hpt (AAHF08_15900).
5'-Phosphoribosyl-N-formylglycinamide <=> 2-(Formamido)-N1-(5'-phosphoribosyl)acetamidine. ATP + 5'-Phosphoribosyl-N-formylglycinamide + L-Glutamine + H2O <=> ADP + Orthophosphate + 2-(Formamido)-N1-(5'-phosphoribosyl)acetamidine + L-Glutamate (R04463, EC 6.3.5.3). Catalysed by phosphoribosylformylglycinamidine synthase: purL (AAHF08_05180).
2-(Formamido)-N1-(5'-phosphoribosyl)acetamidine <=> Aminoimidazole ribotide. ATP + 2-(Formamido)-N1-(5'-phosphoribosyl)acetamidine <=> ADP + Orthophosphate + Aminoimidazole ribotide (R04208, EC 6.3.3.1). Catalysed by phosphoribosylformylglycinamidine cyclo-ligase: purM (AAHF08_07200).
(S)-3-Methyl-2-oxopentanoic acid + Enzyme N6-(lipoyl)lysine <=> [Dihydrolipoyllysine-residue (2-methylpropanoyl)transferase] S-(2-methylbutanoyl)dihydrolipoyllysine + CO2 (R04225, EC 1.2.4.4). Catalysed by 2-oxoisovalerate dehydrogenase E1 component subunit alpha: pdhA (AAHF08_08620).
Enzyme N6-(dihydrolipoyl)lysine + NAD+ <=> Enzyme N6-(lipoyl)lysine + NADH + H+ (R07618, EC 1.8.1.4). Catalysed by dihydrolipoyl dehydrogenase: lpdA.

Name of this pathway: Biosynthesis of secondary metabolites - Gallaecimonas pentaromativorans 10A
KEGG pathway gpm01110
Class: Pathway map
